A KEGG organism pathway
Organism: Rickettsia typhi B9991CWPP (Prokaryotes > Bacteria > Alphaproteobacteria > Rickettsia)
Genes are placed on KEGG's reference pathway by orthology. The organism may not use every step.

Reaction sequence 1 (genes listed for only part of it)
Step 1: Chorismate <=> 4-Hydroxybenzoate. Reaction R01302. No gene is listed for this step.
Step 2: 4-Hydroxybenzoate + all-trans-Polyprenyl diphosphate <=> 4-Hydroxy-3-polyprenylbenzoate. all-trans-Polyprenyl diphosphate + 4-Hydroxybenzoate <=> 4-Hydroxy-3-polyprenylbenzoate + Diphosphate (R05000, EC 2.5.1.39). Catalysed by 4-hydroxybenzoate polyprenyltransferase: ubiA (RTB9991CWPP_03270).
Step 3: 4-Hydroxy-3-polyprenylbenzoate <=> 2-Polyprenylphenol. 2-Polyprenylphenol + CO2 <=> 4-Hydroxy-3-polyprenylbenzoate (R04985, EC 4.1.1.98). Catalysed by 4-hydroxy-3-polyprenylbenzoate decarboxylase: RTB9991CWPP_03885; flavin prenyltransferase: RTB9991CWPP_02565.
Step 4: 2-Polyprenylphenol <=> 2-Polyprenyl-6-hydroxyphenol. Reaction R08768. No gene is listed for this step.
Step 5: 2-Polyprenyl-6-hydroxyphenol <=> 2-Polyprenyl-6-methoxyphenol. 2-Polyprenyl-6-hydroxyphenol + S-Adenosyl-L-methionine <=> 2-Polyprenyl-6-methoxyphenol + S-Adenosyl-L-homocysteine (R08769, EC 2.1.1.222). Catalysed by 2-polyprenyl-6-hydroxyphenyl methylase / 3-demethylubiquinone-9 3-methyltransferase: RTB9991CWPP_02955.
Step 6: 2-Polyprenyl-6-methoxyphenol <=> 2-Methoxy-6-all-trans-polyprenyl-1,4-benzoquinol. 2-Polyprenyl-6-methoxyphenol + Oxygen <=> 2-Methoxy-6-all-trans-polyprenyl-1,4-benzoquinol + H2O (R12658, EC 1.14.13.-). Catalysed by 2-octaprenyl-6-methoxyphenol hydroxylase: RTB9991CWPP_02645.
Step 7: 2-Methoxy-6-all-trans-polyprenyl-1,4-benzoquinol <=> 5-Methoxy-2-methyl-3-(all-trans-polyprenyl)benzene-1,4-diol. S-Adenosyl-L-methionine + 2-Methoxy-6-all-trans-polyprenyl-1,4-benzoquinol <=> S-Adenosyl-L-homocysteine + 5-Methoxy-2-methyl-3-(all-trans-polyprenyl)benzene-1,4-diol (R09737, EC 2.1.1.201). Catalysed by demethylmenaquinone methyltransferase / 2-methoxy-6-polyprenyl-1,4-benzoquinol methylase: ubiE (RTB9991CWPP_03240).
Step 8: 5-Methoxy-2-methyl-3-(all-trans-polyprenyl)benzene-1,4-diol <=> 3-Demethylubiquinol. 5-Methoxy-2-methyl-3-(all-trans-polyprenyl)benzene-1,4-diol + Reduced acceptor + Oxygen <=> 3-Demethylubiquinol + Acceptor + H2O (R12067, EC 1.14.99.60). Catalysed by 3-demethoxyubiquinol 3-hydroxylase: RTB9991CWPP_00880.
Step 9: 3-Demethylubiquinol <=> Ubiquinol. S-Adenosyl-L-methionine + 3-Demethylubiquinol <=> S-Adenosyl-L-homocysteine + Ubiquinol (R12657, EC 2.1.1.64). Catalysed by 2-polyprenyl-6-hydroxyphenyl methylase / 3-demethylubiquinone-9 3-methyltransferase: RTB9991CWPP_02955.

Reaction sequence 2 (genes listed for only part of it)
Step 1: L-Aspartate <=> 4-Phospho-L-aspartate. ATP + L-Aspartate <=> ADP + 4-Phospho-L-aspartate (R00480, EC 2.7.2.4). Catalysed by aspartate kinase: RTB9991CWPP_03550.
Step 2: 4-Phospho-L-aspartate <=> L-Aspartate 4-semialdehyde. L-Aspartate 4-semialdehyde + Orthophosphate + NADP+ <=> 4-Phospho-L-aspartate + NADPH + H+ (R02291, EC 1.2.1.11). Catalysed by aspartate-semialdehyde dehydrogenase: RTB9991CWPP_01500.
Step 3: L-Aspartate 4-semialdehyde <=> (2S,4S)-4-Hydroxy-2,3,4,5-tetrahydrodipicolinate. L-Aspartate 4-semialdehyde + Pyruvate <=> (2S,4S)-4-Hydroxy-2,3,4,5-tetrahydrodipicolinate + H2O (R10147, EC 4.3.3.7). Catalysed by 4-hydroxy-tetrahydrodipicolinate synthase: RTB9991CWPP_02055.
Step 4: (2S,4S)-4-Hydroxy-2,3,4,5-tetrahydrodipicolinate <=> 2,3,4,5-Tetrahydrodipicolinate. 2,3,4,5-Tetrahydrodipicolinate + NAD+ + H2O <=> (2S,4S)-4-Hydroxy-2,3,4,5-tetrahydrodipicolinate + NADH + H+ (R04198, EC 1.17.1.8). Catalysed by 4-hydroxy-tetrahydrodipicolinate reductase: RTB9991CWPP_00675. Alternatively: 2,3,4,5-Tetrahydrodipicolinate + NADP+ + H2O <=> (2S,4S)-4-Hydroxy-2,3,4,5-tetrahydrodipicolinate + NADPH + H+ (R04199, EC 1.17.1.8). Catalysed by 4-hydroxy-tetrahydrodipicolinate reductase: RTB9991CWPP_00675.
Step 5: 2,3,4,5-Tetrahydrodipicolinate <=> LL-2,6-Diaminoheptanedioate. Reaction R07613. No gene is listed for this step.
Step 6: LL-2,6-Diaminoheptanedioate <=> meso-2,6-Diaminoheptanedioate (R02735, EC 5.1.1.7). Catalysed by diaminopimelate epimerase: dapF (RTB9991CWPP_01985).
Step 7: meso-2,6-Diaminoheptanedioate <=> L-Lysine. Reaction R00451. No gene is listed for this step.

Reaction sequence 3 (genes listed for only part of it)
Step 1: L-Glutamate <=> L-Glutamyl-tRNA(Glu). tRNA(Glu) + L-Glutamate + ATP <=> L-Glutamyl-tRNA(Glu) + Diphosphate + AMP (R05578, EC 6.1.1.17). Catalysed by glutamyl-tRNA synthetase: RTB9991CWPP_01550, gltX (RTB9991CWPP_02960).
Step 2: L-Glutamyl-tRNA(Glu) <=> (S)-4-Amino-5-oxopentanoate. Reaction R04109. No gene is listed for this step.
Step 3: (S)-4-Amino-5-oxopentanoate <=> 5-Aminolevulinate. Reaction R02272. No gene is listed for this step.
Step 4: 5-Aminolevulinate <=> Porphobilinogen. 2 5-Aminolevulinate <=> Porphobilinogen + 2 H2O (R00036, EC 4.2.1.24). Catalysed by porphobilinogen synthase: RTB9991CWPP_02555.
Step 5: Porphobilinogen <=> Hydroxymethylbilane. 4 Porphobilinogen + H2O <=> Hydroxymethylbilane + 4 Ammonia (R00084, EC 2.5.1.61). Catalysed by hydroxymethylbilane synthase: hemC (RTB9991CWPP_02235).
Step 6: Hydroxymethylbilane <=> Uroporphyrinogen III. Reaction R03165. No gene is listed for this step.
Step 7: Uroporphyrinogen III <=> Coproporphyrinogen III. Uroporphyrinogen III <=> Coproporphyrinogen III + 4 CO2 (R03197, EC 4.1.1.37). Catalysed by uroporphyrinogen decarboxylase: hemE (RTB9991CWPP_04205).
Step 8: Coproporphyrinogen III <=> Protoporphyrinogen IX. Coproporphyrinogen III + Oxygen <=> Protoporphyrinogen IX + 2 CO2 + 2 H2O (R03220, EC 1.3.3.3). Catalysed by coproporphyrinogen III oxidase: RTB9991CWPP_04190.
Step 9: Protoporphyrinogen IX => Protoporphyrin. Protoporphyrinogen IX + 3 Acceptor <=> Protoporphyrin + 3 Reduced acceptor (R12605, EC 1.3.99.-). Catalysed by protoporphyrinogen IX oxidase: RTB9991CWPP_04195.
Step 10: Protoporphyrin <=> Heme. Protoporphyrin + Fe2+ <=> Heme + 2 H+ (R00310, EC 4.98.1.1). Catalysed by protoporphyrin/coproporphyrin ferrochelatase: hemH (RTB9991CWPP_04200).

Reaction sequence 4 (genes listed for only part of it)
Step 1: Acetyl-CoA + Oxaloacetate <=> Citrate. Citrate + CoA <=> Acetyl-CoA + H2O + Oxaloacetate (R00351, EC 2.3.3.1). Catalysed by citrate synthase: gltA (RTB9991CWPP_03995).
Step 2: Citrate <=> cis-Aconitate. Citrate <=> cis-Aconitate + H2O (R01325, EC 4.2.1.3). Catalysed by aconitate hydratase: RTB9991CWPP_03780.
Step 3: cis-Aconitate <=> Isocitrate. Isocitrate <=> cis-Aconitate + H2O (R01900, EC 4.2.1.3). Catalysed by aconitate hydratase: RTB9991CWPP_03780.
Step 4: Isocitrate <=> Glyoxylate. Reaction R00479. No gene is listed for this step.
Step 5: Acetyl-CoA + Glyoxylate => (S)-Malate. Reaction R00472 or R00473 then R10612. No gene is listed for this step.
Step 6: (S)-Malate <=> Oxaloacetate. (S)-Malate + NAD+ <=> Oxaloacetate + NADH + H+ (R00342, EC 1.1.1.37). Catalysed by malate dehydrogenase: RTB9991CWPP_01795.

Further reactions
- Acetyl-CoA <=> Acetoacetyl-CoA. 2 Acetyl-CoA <=> CoA + Acetoacetyl-CoA (R00238, EC 2.3.1.9). Catalysed by acetyl-CoA C-acetyltransferase: RTB9991CWPP_03470.
- trans-Anhydromevalonate 5-phosphate <=> Isopentenyl phosphate. trans-Anhydromevalonate 5-phosphate <=> Isopentenyl phosphate + CO2 (R12895, EC 4.1.1.126). Catalysed by flavin prenyltransferase: RTB9991CWPP_02565.
- Isopentenyl diphosphate <=> Dimethylallyl diphosphate (R01123, EC 5.3.3.2). Catalysed by isopentenyl-diphosphate Delta-isomerase: RTB9991CWPP_02170.
- 3-Methyl-2-oxobutanoic acid <=> L-Valine. L-Valine + 2-Oxoglutarate <=> 3-Methyl-2-oxobutanoic acid + L-Glutamate (R01214, EC 2.6.1.42). Catalysed by branched-chain amino acid aminotransferase: RTB9991CWPP_02050.
- (S)-3-Methyl-2-oxopentanoic acid <=> L-Isoleucine. L-Isoleucine + 2-Oxoglutarate <=> (S)-3-Methyl-2-oxopentanoic acid + L-Glutamate (R02199, EC 2.6.1.42). Catalysed by branched-chain amino acid aminotransferase: RTB9991CWPP_02050.
- Glycine <=> L-Serine. 5,10-Methylenetetrahydrofolate + Glycine + H2O <=> Tetrahydrofolate + L-Serine (R00945, EC 2.1.2.1). Catalysed by glycine hydroxymethyltransferase: glyA (RTB9991CWPP_03500).
- Glycine <=> Ammonia. Glycine + Tetrahydrofolate + NAD+ <=> 5,10-Methylenetetrahydrofolate + Ammonia + CO2 + NADH + H+ (R01221, EC 1.4.1.27). Catalysed by dihydrolipoyl dehydrogenase: RTB9991CWPP_02205, RTB9991CWPP_03810.
- Demethylmenaquinol <=> Menaquinol. Demethylmenaquinol + S-Adenosyl-L-methionine <=> Menaquinol + S-Adenosyl-L-homocysteine (R09736, EC 2.1.1.163). Catalysed by demethylmenaquinone methyltransferase / 2-methoxy-6-polyprenyl-1,4-benzoquinol methylase: ubiE.
- D-Mannose 6-phosphate <=> D-Mannose 1-phosphate (R01818, EC 5.4.2.8). Catalysed by phosphomannomutase: RTB9991CWPP_02415.
- Glycine <=> 5-Aminolevulinate. Succinyl-CoA + Glycine <=> 5-Aminolevulinate + CoA + CO2 (R00830, EC 2.3.1.37). Catalysed by 5-aminolevulinate synthase: RTB9991CWPP_03980.
- Anthraniloyl-CoA <=> 2-Methylquinolin-4-ol. Anthraniloyl-CoA + 2 Malonyl-CoA <=> 2-Methylquinolin-4-ol + 3 CO2 + 3 CoA (R12049, EC 2.3.1.-). Catalysed by acyl carrier protein: acpP (RTB9991CWPP_03605).
- L-Methionine <=> S-Adenosyl-L-methionine. Orthophosphate + Diphosphate + S-Adenosyl-L-methionine <=> ATP + L-Methionine + H2O (R00177, EC 2.5.1.6). Catalysed by S-adenosylmethionine synthetase: RTB9991CWPP_03675.
- Ammonia <=> L-Glutamine. ATP + L-Glutamate + Ammonia <=> ADP + Orthophosphate + L-Glutamine (R00253, EC 6.3.1.2). Catalysed by glutamine synthetase: RTB9991CWPP_02355.
- dTDP-4-dehydro-beta-L-rhamnose <=> dTDP-L-rhamnose. dTDP-L-rhamnose + NADP+ <=> dTDP-4-dehydro-beta-L-rhamnose + NADPH + H+ (R02777, EC 1.1.1.133). Catalysed by dTDP-4-dehydrorhamnose reductase: RTB9991CWPP_01580.
- Phenylpyruvate <=> L-Phenylalanine. L-Phenylalanine + 2-Oxoglutarate <=> Phenylpyruvate + L-Glutamate (R00694, EC 2.6.1.1). Catalysed by aspartate aminotransferase: RTB9991CWPP_00215.
- trans,trans-Farnesyl diphosphate <=> di-trans,poly-cis-Undecaprenyl diphosphate. trans,trans-Farnesyl diphosphate + 8 Isopentenyl diphosphate <=> di-trans,poly-cis-Undecaprenyl diphosphate + 8 Diphosphate (R06447, EC 2.5.1.31). Catalysed by undecaprenyl diphosphate synthase: RTB9991CWPP_02035.
- trans,trans-Farnesyl diphosphate <=> all-trans-Octaprenyl diphosphate. trans,trans-Farnesyl diphosphate + 5 Isopentenyl diphosphate <=> all-trans-Octaprenyl diphosphate + 5 Diphosphate (R09248, EC 2.5.1.90). Catalysed by octaprenyl-diphosphate synthase: RTB9991CWPP_02295.
- Acyl-carrier protein + Malonyl-CoA <=> Malonyl-[acyl-carrier protein]. Malonyl-CoA + Acyl-carrier protein <=> CoA + Malonyl-[acyl-carrier protein] (R01626, EC 2.3.1.39). Catalysed by [acyl-carrier-protein] S-malonyltransferase: RTB9991CWPP_03465.
- cis-beta-D-Glucosyl-2-hydroxycinnamate <=> cis-2-Hydroxycinnamate. cis-beta-D-Glucosyl-2-hydroxycinnamate + H2O <=> cis-2-Hydroxycinnamate + D-Glucose (R04998, EC 3.2.1.21). Catalysed by beta-glucosidase: RTB9991CWPP_03365.
- Malonyl-CoA <=> Dodecanoyl-[acyl-carrier protein]. Malonyl-CoA + Acetyl-CoA <=> Dodecanoyl-[acyl-carrier protein] (R11671). Catalysed by 3-oxoacyl-[acyl-carrier protein] reductase: fabG (RTB9991CWPP_03600); enoyl-[acyl-carrier protein] reductase I: RTB9991CWPP_01735; [acyl-carrier-protein] S-malonyltransferase: RTB9991CWPP_03465.
- L-Aspartate <=> Oxaloacetate. L-Aspartate + 2-Oxoglutarate <=> Oxaloacetate + L-Glutamate (R00355, EC 2.6.1.1). Catalysed by aspartate aminotransferase: RTB9991CWPP_00215.
- Pyruvate <=> Acetyl-CoA. Pyruvate + CoA + NAD+ <=> Acetyl-CoA + CO2 + NADH + H+ (R00209, EC 1.2.1.104). Catalysed by pyruvate dehydrogenase E1 component subunit alpha: RTB9991CWPP_01230; pyruvate dehydrogenase E1 component subunit beta: RTB9991CWPP_01235; dihydrolipoyl dehydrogenase: RTB9991CWPP_02205, RTB9991CWPP_03810; pyruvate dehydrogenase E2 component (dihydrolipoyllysine-residue acetyltransferase): RTB9991CWPP_02505.
- 4-Coumarate <=> 4-Hydroxystyrene. 4-Coumarate <=> 4-Hydroxystyrene + CO2 (R02952, EC 4.1.1.102). Catalysed by flavin prenyltransferase: RTB9991CWPP_02565.
- L-Tyrosine <=> 3-(4-Hydroxyphenyl)pyruvate. L-Tyrosine + 2-Oxoglutarate <=> 3-(4-Hydroxyphenyl)pyruvate + L-Glutamate (R00734, EC 2.6.1.1). Catalysed by aspartate aminotransferase: RTB9991CWPP_00215.
- Dimethylallyl diphosphate <=> tRNA containing 6-isopentenyladenosine. Dimethylallyl diphosphate + tRNA adenine <=> Diphosphate + tRNA containing 6-isopentenyladenosine (R01122, EC 2.5.1.75). Catalysed by tRNA dimethylallyltransferase: miaA (RTB9991CWPP_02420).
- 2-Oxoglutarate <=> Succinyl-CoA. 2-Oxoglutarate + CoA + NAD+ <=> Succinyl-CoA + CO2 + NADH + H+ (R08549, EC 1.2.1.105). Catalysed by 2-oxoglutarate dehydrogenase E1 component: sucA (RTB9991CWPP_00835); dihydrolipoyl dehydrogenase: RTB9991CWPP_02205, RTB9991CWPP_03810; 2-oxoglutarate dehydrogenase E2 component (dihydrolipoamide succinyltransferase): RTB9991CWPP_00830.
- Uroporphyrinogen I <=> Coproporphyrinogen I. Uroporphyrinogen I <=> Coproporphyrinogen I + 4 CO2 (R04972, EC 4.1.1.37). Catalysed by uroporphyrinogen decarboxylase: hemE.
- 2-Oxo-5-methylthiopentanoic acid <=> Homomethionine. 2-Oxo-5-methylthiopentanoic acid + L-Amino acid <=> Homomethionine + 2-Oxo acid (R08622, EC 2.6.1.-). Catalysed by branched-chain amino acid aminotransferase: RTB9991CWPP_02050.
- CDP-diacylglycerol <=> Phosphatidylserine. CDP-diacylglycerol + L-Serine <=> CMP + Phosphatidylserine (R01800, EC 2.7.8.8). Catalysed by CDP-diacylglycerol---serine O-phosphatidyltransferase: RTB9991CWPP_01140.
- Phosphatidylserine <=> Phosphatidylethanolamine. Phosphatidylserine <=> Phosphatidylethanolamine + CO2 (R02055, EC 4.1.1.65). Catalysed by phosphatidylserine decarboxylase: RTB9991CWPP_01135.
- Phosphatidylethanolamine <=> Phosphatidate. Phosphatidylethanolamine + H2O <=> Ethanolamine + Phosphatidate (R02051, EC 3.1.4.4). Catalysed by phospholipase D: RTB9991CWPP_03875.
- Phosphatidate <=> CDP-diacylglycerol. CTP + Phosphatidate <=> Diphosphate + CDP-diacylglycerol (R01799, EC 2.7.7.41). Catalysed by phosphatidate cytidylyltransferase: RTB9991CWPP_02030.
- Phosphatidylcholine <=> Phosphatidate. Phosphatidylcholine + H2O <=> Phosphatidate + Choline (R01310, EC 3.1.4.4). Catalysed by phospholipase D: RTB9991CWPP_03875.
- Phosphatidate <=> 1-Acyl-sn-glycerol 3-phosphate. Phosphatidate + CoA <=> 1-Acyl-sn-glycerol 3-phosphate + Acyl-CoA (R02241, EC 2.3.1.51). Catalysed by 1-acyl-sn-glycerol-3-phosphate acyltransferase: RTB9991CWPP_02245.
- ADP <=> ATP. ATP + NDP <=> ADP + Nucleoside triphosphate (R00331, EC 2.7.4.6). Catalysed by nucleoside-diphosphate kinase: ndk (RTB9991CWPP_00365).
- sn-Glycerol 3-phosphate <=> Glycerone phosphate. sn-Glycerol 3-phosphate + NAD+ <=> Glycerone phosphate + NADH + H+ (R00842, EC 1.1.1.94). Catalysed by glycerol-3-phosphate dehydrogenase (NAD(P)+): gpsA (RTB9991CWPP_02120).
- sn-Glycerol 3-phosphate <=> Glycerone phosphate. sn-Glycerol 3-phosphate + NADP+ <=> Glycerone phosphate + NADPH + H+ (R00844, EC 1.1.1.94). Catalysed by glycerol-3-phosphate dehydrogenase (NAD(P)+): gpsA.
- 2-Polyprenyl-6-methoxyphenol <=> 2-Polyprenyl-6-methoxy-1,4-benzoquinone. 2-Polyprenyl-6-methoxyphenol + Oxygen <=> 2-Polyprenyl-6-methoxy-1,4-benzoquinone + H2O (R08773, EC 1.14.13.-). Catalysed by 2-octaprenyl-6-methoxyphenol hydroxylase: RTB9991CWPP_02645.
- 2-Polyprenyl-6-methoxy-1,4-benzoquinone <=> 2-Polyprenyl-3-methyl-6-methoxy-1,4-benzoquinone. 2-Polyprenyl-6-methoxy-1,4-benzoquinone + S-Adenosyl-L-methionine <=> 2-Polyprenyl-3-methyl-6-methoxy-1,4-benzoquinone + S-Adenosyl-L-homocysteine (R08774). Catalysed by demethylmenaquinone methyltransferase / 2-methoxy-6-polyprenyl-1,4-benzoquinol methylase: ubiE.
- 2-Polyprenyl-3-methyl-6-methoxy-1,4-benzoquinone <=> 2-Polyprenyl-3-methyl-5-hydroxy-6-methoxy-1,4-benzoquinone. 2-Polyprenyl-3-methyl-6-methoxy-1,4-benzoquinone + Reduced acceptor + Oxygen <=> 2-Polyprenyl-3-methyl-5-hydroxy-6-methoxy-1,4-benzoquinone + Acceptor + H2O (R08775, EC 1.14.13.-). Catalysed by 3-demethoxyubiquinol 3-hydroxylase: RTB9991CWPP_00880.
- D-Ribose 5-phosphate <=> D-Ribulose 5-phosphate (R01056, EC 5.3.1.6). Catalysed by ribose 5-phosphate isomerase B: RTB9991CWPP_01415.
- 2-Oxoadipate <=> Glutaryl-CoA. 2-Oxoadipate + CoA + NAD+ <=> Glutaryl-CoA + CO2 + NADH + H+ (R01933, EC 1.2.1.-). Catalysed by dihydrolipoyl dehydrogenase: RTB9991CWPP_02205, RTB9991CWPP_03810; 2-oxoglutarate dehydrogenase E2 component (dihydrolipoamide succinyltransferase): RTB9991CWPP_00830.
- Propanoyl-CoA <=> (S)-Methylmalonyl-CoA. ATP + Propanoyl-CoA + HCO3- <=> ADP + Orthophosphate + (S)-Methylmalonyl-CoA (R01859, EC 6.4.1.3). Catalysed by propionyl-CoA carboxylase alpha subunit: RTB9991CWPP_02930; propionyl-CoA carboxylase beta subunit: RTB9991CWPP_02935.
- Isocitrate <=> Oxalosuccinate. Isocitrate + NADP+ <=> Oxalosuccinate + NADPH + H+ (R01899, EC 1.1.1.42). Catalysed by isocitrate dehydrogenase: RTB9991CWPP_01250.
- Oxalosuccinate <=> 2-Oxoglutarate. Oxalosuccinate <=> 2-Oxoglutarate + CO2 (R00268, EC 1.1.1.42). Catalysed by isocitrate dehydrogenase: RTB9991CWPP_01250.
- (S)-Malate <=> Fumarate. (S)-Malate <=> Fumarate + H2O (R01082, EC 4.2.1.2). Catalysed by fumarate hydratase, class II: fumC (RTB9991CWPP_03165).
- 1D-myo-Inositol 3-phosphate <=> myo-Inositol. 1D-myo-Inositol 3-phosphate + H2O <=> myo-Inositol + Orthophosphate (R01187, EC 3.1.3.25). Catalysed by myo-inositol-1(or 4)-monophosphatase: RTB9991CWPP_01125.
- Succinate <=> Succinyl-CoA. ATP + Succinate + CoA <=> ADP + Orthophosphate + Succinyl-CoA (R00405, EC 6.2.1.5). Catalysed by succinyl-CoA synthetase alpha subunit: RTB9991CWPP_02070; succinyl-CoA synthetase beta subunit: sucC (RTB9991CWPP_02075).
- Succinate <=> Fumarate. Quinone + Succinate <=> Hydroquinone + Fumarate (R02164, EC 1.3.5.1). Catalysed by succinate dehydrogenase flavoprotein subunit: sdhA (RTB9991CWPP_00580); succinate dehydrogenase iron-sulfur subunit: sdhB (RTB9991CWPP_00420); succinate dehydrogenase cytochrome b subunit: RTB9991CWPP_00570; succinate dehydrogenase membrane anchor subunit: RTB9991CWPP_00575.
- Fe-coproporphyrin III <=> Coproporphyrin III. Fe-coproporphyrin III + 2 H+ <=> Coproporphyrin III + Fe2+ (R11329, EC 4.99.1.9). Catalysed by protoporphyrin/coproporphyrin ferrochelatase: hemH.
- AMP <=> ADP. ATP + AMP <=> 2 ADP (R00127, EC 2.7.4.3). Catalysed by adenylate kinase: adk (RTB9991CWPP_03040).
- L-Leucine <=> 4-Methyl-2-oxopentanoate. L-Leucine + 2-Oxoglutarate <=> 4-Methyl-2-oxopentanoate + L-Glutamate (R01090, EC 2.6.1.42). Catalysed by branched-chain amino acid aminotransferase: RTB9991CWPP_02050.
- Apo-[acyl-carrier protein] <=> Acyl-carrier protein. CoA + Apo-[acyl-carrier protein] <=> Adenosine 3',5'-bisphosphate + Acyl-carrier protein (R01625, EC 2.7.8.7). Catalysed by holo-[acyl-carrier protein] synthase: acpS (RTB9991CWPP_02730).
- (S)-3-Hydroxybutanoyl-CoA <=> Acetoacetyl-CoA. (S)-3-Hydroxybutanoyl-CoA + NAD+ <=> Acetoacetyl-CoA + NADH + H+ (R01975, EC 1.1.1.35). Catalysed by 3-hydroxyacyl-CoA dehydrogenase / enoyl-CoA hydratase / 3-hydroxybutyryl-CoA epimerase: RTB9991CWPP_02640.
- Prunasin <=> Mandelonitrile. Prunasin + H2O <=> Mandelonitrile + D-Glucose (R02558, EC 3.2.1.21). Catalysed by beta-glucosidase: RTB9991CWPP_03365.
- Prunasin <=> Amygdalin. Prunasin + D-Glucose <=> Amygdalin + H2O (R02985, EC 3.2.1.21). Catalysed by beta-glucosidase: RTB9991CWPP_03365.
- (S)-3-Hydroxybutanoyl-CoA <=> Crotonoyl-CoA. (S)-3-Hydroxybutanoyl-CoA <=> Crotonoyl-CoA + H2O (R03026, EC 4.2.1.17). Catalysed by 3-hydroxyacyl-CoA dehydrogenase / enoyl-CoA hydratase / 3-hydroxybutyryl-CoA epimerase: RTB9991CWPP_02640.
- 1-(5-Phospho-D-ribosyl)-5-amino-4-imidazolecarboxylate <=> 1-(5'-Phosphoribosyl)-5-amino-4-(N-succinocarboxamide)-imidazole. ATP + 1-(5-Phospho-D-ribosyl)-5-amino-4-imidazolecarboxylate + L-Aspartate <=> ADP + Orthophosphate + 1-(5'-Phosphoribosyl)-5-amino-4-(N-succinocarboxamide)-imidazole (R04591, EC 6.3.2.6). Catalysed by phosphoribosylaminoimidazole-succinocarboxamide synthase: RTB9991CWPP_01030.
- (2S,3S)-3-Hydroxy-2-methylbutanoyl-CoA <=> 2-Methylacetoacetyl-CoA. (2S,3S)-3-Hydroxy-2-methylbutanoyl-CoA + NAD+ <=> 2-Methylacetoacetyl-CoA + NADH + H+ (R04203, EC 1.1.1.35). Catalysed by 3-hydroxyacyl-CoA dehydrogenase / enoyl-CoA hydratase / 3-hydroxybutyryl-CoA epimerase: RTB9991CWPP_02640.
- (2S,3S)-3-Hydroxy-2-methylbutanoyl-CoA <=> 2-Methylbut-2-enoyl-CoA. (2S,3S)-3-Hydroxy-2-methylbutanoyl-CoA <=> 2-Methylbut-2-enoyl-CoA + H2O (R04204, EC 4.2.1.17). Catalysed by 3-hydroxyacyl-CoA dehydrogenase / enoyl-CoA hydratase / 3-hydroxybutyryl-CoA epimerase: RTB9991CWPP_02640.
- 2-Octaprenyl-6-methoxy-1,4-benzoquinone <=> 2-Octaprenyl-3-methyl-6-methoxy-1,4-benzoquinone. 2-Octaprenyl-6-methoxy-1,4-benzoquinone + S-Adenosyl-L-methionine <=> 2-Octaprenyl-3-methyl-6-methoxy-1,4-benzoquinone + S-Adenosyl-L-homocysteine (R04990). Catalysed by demethylmenaquinone methyltransferase / 2-methoxy-6-polyprenyl-1,4-benzoquinol methylase: ubiE.
- 2-Octaprenyl-3-methyl-5-hydroxy-6-methoxy-1,4-benzoquinone <=> Ubiquinone-8. 2-Octaprenyl-3-methyl-5-hydroxy-6-methoxy-1,4-benzoquinone + S-Adenosyl-L-methionine <=> Ubiquinone-8 + S-Adenosyl-L-homocysteine (R05614, EC 2.1.1.64). Catalysed by 2-polyprenyl-6-hydroxyphenyl methylase / 3-demethylubiquinone-9 3-methyltransferase: RTB9991CWPP_02955.
- Enzyme N6-(dihydrolipoyl)lysine + NAD+ <=> Enzyme N6-(lipoyl)lysine + NADH + H+ (R07618, EC 1.8.1.4). Catalysed by dihydrolipoyl dehydrogenase: RTB9991CWPP_02205, RTB9991CWPP_03810.

Other genes on the map
- RTB9991CWPP_02340: pyruvate phosphate dikinase [K01006; EC 2.7.9.1]

The pathway described above: Biosynthesis of secondary metabolites - Rickettsia typhi B9991CWPP
KEGG pathway rtb01110
Class: Pathway map
